# 2-Oxocarboxylic acid metabolism - Geobacillus kaustophilus
KEGG pathway gka01210
Organism: Geobacillus kaustophilus (Prokaryotes > Bacteria > Bacilli > Geobacillus)
Derived from the reference map by orthology, which does not show that the pathway is active here.
Class: Pathway map

[Valine/isoleucine biosynthesis, pyruvate => valine / 2-oxobutanoate => isoleucine (module M00019, complete in this genome)]
Step 1: Pyruvate => (S)-2-Acetolactate. (S)-2-Acetolactate + CO2 <=> 2 Pyruvate (R00226, EC 2.2.1.6). Catalysed by acetolactate synthase I/II/III large subunit: GK0373, GK2661; acetolactate synthase I/III small subunit: GK2660.
Step 2: (S)-2-Acetolactate <=> 3-Hydroxy-3-methyl-2-oxobutanoic acid (R05071, EC 1.1.1.86). Catalysed by ketol-acid reductoisomerase: GK2659.
Step 3: 3-Hydroxy-3-methyl-2-oxobutanoic acid => (R)-2,3-Dihydroxy-3-methylbutanoate. (R)-2,3-Dihydroxy-3-methylbutanoate + NADP+ <=> 3-Hydroxy-3-methyl-2-oxobutanoic acid + NADPH + H+ (R04440, EC 1.1.1.86). Catalysed by ketol-acid reductoisomerase: GK2659.
  Alternative to steps 2-3: (S)-2-Acetolactate => (R)-2,3-Dihydroxy-3-methylbutanoate. (R)-2,3-Dihydroxy-3-methylbutanoate + NADP+ <=> (S)-2-Acetolactate + NADPH + H+ (R04439, EC 1.1.1.86). Catalysed by ketol-acid reductoisomerase: GK2659.
Step 4: (R)-2,3-Dihydroxy-3-methylbutanoate => 3-Methyl-2-oxobutanoic acid. (R)-2,3-Dihydroxy-3-methylbutanoate <=> 3-Methyl-2-oxobutanoic acid + H2O (R04441, EC 4.2.1.9). Catalysed by dihydroxy-acid dehydratase: GK1969, ilvD (GK2046).
Step 5: 3-Methyl-2-oxobutanoic acid <=> L-Valine. L-Valine + 2-Oxoglutarate <=> 3-Methyl-2-oxobutanoic acid + L-Glutamate (R01214, EC 2.6.1.42). Catalysed by branched-chain amino acid aminotransferase: GK2662.
Step 6: New starting compound: 2-Oxobutanoate => (S)-2-Aceto-2-hydroxybutanoate. Pyruvate + 2-Oxobutanoate <=> (S)-2-Aceto-2-hydroxybutanoate + CO2 (R08648, EC 2.2.1.6). Catalysed by acetolactate synthase I/II/III large subunit: GK0373, GK2661; acetolactate synthase I/III small subunit: GK2660.
Step 7: (S)-2-Aceto-2-hydroxybutanoate <=> (R)-3-Hydroxy-3-methyl-2-oxopentanoate (R05069, EC 1.1.1.86). Catalysed by ketol-acid reductoisomerase: GK2659.
Step 8: (R)-3-Hydroxy-3-methyl-2-oxopentanoate => (R)-2,3-Dihydroxy-3-methylpentanoate. (R)-2,3-Dihydroxy-3-methylpentanoate + NADP+ <=> (R)-3-Hydroxy-3-methyl-2-oxopentanoate + NADPH + H+ (R05068, EC 1.1.1.86). Catalysed by ketol-acid reductoisomerase: GK2659.
Step 9: (R)-2,3-Dihydroxy-3-methylpentanoate => (S)-3-Methyl-2-oxopentanoic acid. (R)-2,3-Dihydroxy-3-methylpentanoate <=> (S)-3-Methyl-2-oxopentanoic acid + H2O (R05070, EC 4.2.1.9). Catalysed by dihydroxy-acid dehydratase: GK1969, ilvD.
Step 10: (S)-3-Methyl-2-oxopentanoic acid <=> L-Isoleucine. L-Isoleucine + 2-Oxoglutarate <=> (S)-3-Methyl-2-oxopentanoic acid + L-Glutamate (R02199, EC 2.6.1.42). Catalysed by branched-chain amino acid aminotransferase: GK2662.

[Citrate cycle, first carbon oxidation, oxaloacetate => 2-oxoglutarate (module M00010, complete in this genome)]
Step 1: Oxaloacetate + Acetyl-CoA => Citrate. Citrate + CoA <=> Acetyl-CoA + H2O + Oxaloacetate (R00351, EC 2.3.3.5). Catalysed by 2-methylcitrate synthase: GK2736.
Step 2: Citrate => Isocitrate. Citrate <=> cis-Aconitate + H2O (R01325, EC 4.2.1.3). Catalysed by aconitate hydratase A / 2-methylisocitrate dehydratase: citB (GK1347). Then: Isocitrate <=> cis-Aconitate + H2O (R01900, EC 4.2.1.3). Catalysed by aconitate hydratase A / 2-methylisocitrate dehydratase: citB. Alternatively: Citrate <=> Isocitrate (R01324, EC 4.2.1.3). Catalysed by aconitate hydratase A / 2-methylisocitrate dehydratase: citB.
Step 3: Isocitrate => 2-Oxoglutarate. Isocitrate + NADP+ <=> Oxalosuccinate + NADPH + H+ (R01899, EC 1.1.1.42). Catalysed by isocitrate dehydrogenase: GK2735. Then: Oxalosuccinate <=> 2-Oxoglutarate + CO2 (R00268, EC 1.1.1.42). Catalysed by isocitrate dehydrogenase: GK2735. Alternatively: Isocitrate + NADP+ <=> 2-Oxoglutarate + CO2 + NADPH + H+ (R00267, EC 1.1.1.42). Catalysed by isocitrate dehydrogenase: GK2735.

[Ornithine biosynthesis, glutamate => ornithine (module M00028, complete in this genome)]
Step 1: L-Glutamate => N-Acetyl-L-glutamate. Acetyl-CoA + L-Glutamate <=> CoA + N-Acetyl-L-glutamate (R00259, EC 2.3.1.1). Catalysed by amino-acid N-acetyltransferase: GK3284; glutamate N-acetyltransferase / amino-acid N-acetyltransferase: GK0791.
Step 2: N-Acetyl-L-glutamate => N-Acetyl-L-glutamate 5-phosphate. ATP + N-Acetyl-L-glutamate <=> ADP + N-Acetyl-L-glutamate 5-phosphate (R02649, EC 2.7.2.8). Catalysed by acetylglutamate kinase: GK0792.
Step 3: N-Acetyl-L-glutamate 5-phosphate => N-Acetyl-L-glutamate 5-semialdehyde. N-Acetyl-L-glutamate 5-semialdehyde + Orthophosphate + NADP+ <=> N-Acetyl-L-glutamate 5-phosphate + NADPH + H+ (R03443, EC 1.2.1.38). Catalysed by N-acetyl-gamma-glutamyl-phosphate reductase: GK0790.
Step 4: N-Acetyl-L-glutamate 5-semialdehyde => N-Acetylornithine. N-Acetylornithine + 2-Oxoglutarate <=> N-Acetyl-L-glutamate 5-semialdehyde + L-Glutamate (R02283, EC 2.6.1.11). Catalysed by acetylornithine/N-succinyldiaminopimelate aminotransferase: GK0793.
Step 5: N-Acetylornithine => L-Ornithine. N-Acetylornithine + L-Glutamate <=> L-Ornithine + N-Acetyl-L-glutamate (R02282, EC 2.3.1.35). Catalysed by glutamate N-acetyltransferase / amino-acid N-acetyltransferase: GK0791.

[Leucine biosynthesis, 2-oxoisovalerate => 2-oxoisocaproate (module M00432, complete in this genome)]
Step 1: 3-Methyl-2-oxobutanoic acid + Acetyl-CoA => alpha-Isopropylmalate. alpha-Isopropylmalate + CoA <=> Acetyl-CoA + 3-Methyl-2-oxobutanoic acid + H2O (R01213, EC 2.3.3.13). Catalysed by 2-isopropylmalate synthase: GK2658.
Step 2: alpha-Isopropylmalate => (2R,3S)-3-Isopropylmalate. alpha-Isopropylmalate <=> 2-Isopropylmaleate + H2O (R03968, EC 4.2.1.33). Catalysed by 3-isopropylmalate/(R)-2-methylmalate dehydratase large subunit: GK2656; 3-isopropylmalate/(R)-2-methylmalate dehydratase small subunit: GK2655. Then: (2R,3S)-3-Isopropylmalate <=> 2-Isopropylmaleate + H2O (R04001, EC 4.2.1.33). Catalysed by 3-isopropylmalate/(R)-2-methylmalate dehydratase large subunit: GK2656; 3-isopropylmalate/(R)-2-methylmalate dehydratase small subunit: GK2655.
Step 3: (2R,3S)-3-Isopropylmalate => 4-Methyl-2-oxopentanoate. (2R,3S)-3-Isopropylmalate + NAD+ <=> (2S)-2-Isopropyl-3-oxosuccinate + NADH + H+ (R04426, EC 1.1.1.85). Catalysed by 3-isopropylmalate dehydrogenase: GK2657. Then: 4-Methyl-2-oxopentanoate + CO2 <=> (2S)-2-Isopropyl-3-oxosuccinate (R01652). Non-enzymatic.

[Isoleucine biosynthesis, pyruvate => 2-oxobutanoate (module M00535, partly present)]
Step 1: Pyruvate => (R)-2-Methylmalate. Reaction R07399. No gene is listed for this step.
Step 2: (R)-2-Methylmalate => 2-Methylmaleate. (R)-2-Methylmalate <=> 2-Methylmaleate + H2O (R03896, EC 4.2.1.35). Catalysed by 3-isopropylmalate/(R)-2-methylmalate dehydratase large subunit: GK2656; 3-isopropylmalate/(R)-2-methylmalate dehydratase small subunit: GK2655.
Step 3: 2-Methylmaleate => D-erythro-3-Methylmalate. 2-Methylmaleate + H2O <=> D-erythro-3-Methylmalate (R03898, EC 4.2.1.35). Catalysed by 3-isopropylmalate/(R)-2-methylmalate dehydratase large subunit: GK2656; 3-isopropylmalate/(R)-2-methylmalate dehydratase small subunit: GK2655.
Step 4: D-erythro-3-Methylmalate => 2-Oxobutanoate. 2-Oxobutanoate + CO2 + NADH + H+ <=> D-erythro-3-Methylmalate + NAD+ (R00994, EC 1.1.1.85). Catalysed by 3-isopropylmalate dehydrogenase: GK2657.

[Further reactions]
  L-Aspartate => 4-Phospho-L-aspartate. ATP + L-Aspartate <=> ADP + 4-Phospho-L-aspartate (R00480, EC 2.7.2.4). Catalysed by aspartate kinase: dapG (GK1276), GK3195.
  4-Phospho-L-aspartate => L-Aspartate 4-semialdehyde. L-Aspartate 4-semialdehyde + Orthophosphate + NADP+ <=> 4-Phospho-L-aspartate + NADPH + H+ (R02291, EC 1.2.1.11). Catalysed by aspartate-semialdehyde dehydrogenase: GK1275.
  Links 2-Oxoglutarate + L-Phenylalanine and L-Glutamate + Phenylpyruvate. L-Phenylalanine + 2-Oxoglutarate <=> Phenylpyruvate + L-Glutamate (R00694, EC 2.6.1.1). Catalysed by aspartate aminotransferase: GK2172.
  Links 2-Oxoglutarate + L-Tyrosine and L-Glutamate + 3-(4-Hydroxyphenyl)pyruvate. L-Tyrosine + 2-Oxoglutarate <=> 3-(4-Hydroxyphenyl)pyruvate + L-Glutamate (R00734, EC 2.6.1.1). Catalysed by aspartate aminotransferase: GK2172.
  2-Oxoglutarate => Succinyl-CoA. 2 Reduced ferredoxin + Succinyl-CoA + CO2 + 2 H+ <=> 2 Oxidized ferredoxin + 2-Oxoglutarate + CoA (R01197, EC 1.2.7.11, 1.2.7.3). Catalysed by 2-oxoglutarate/2-oxoacid ferredoxin oxidoreductase subunit alpha: GK1301; 2-oxoglutarate/2-oxoacid ferredoxin oxidoreductase subunit beta: GK1302.
  2-Oxoglutarate => Succinyl-CoA. 2-Oxoglutarate + CoA + NAD+ <=> Succinyl-CoA + CO2 + NADH + H+ (R08549, EC 1.2.1.105). Catalysed by 2-oxoglutarate dehydrogenase E1 component: GK1023; dihydrolipoyl dehydrogenase: GK1061, GK2379; 2-oxoglutarate dehydrogenase E2 component (dihydrolipoamide succinyltransferase): GK1024.
  2-Oxoadipate => Glutaryl-CoA. 2-Oxoadipate + CoA + NAD+ <=> Glutaryl-CoA + CO2 + NADH + H+ (R01933, EC 1.2.1.-). Catalysed by dihydrolipoyl dehydrogenase: GK1061, GK2379; 2-oxoglutarate dehydrogenase E2 component (dihydrolipoamide succinyltransferase): GK1024.
  Pyruvate => Acetyl-CoA. Pyruvate + CoA + NAD+ <=> Acetyl-CoA + CO2 + NADH + H+ (R00209, EC 1.2.1.104). Catalysed by pyruvate dehydrogenase E1 component subunit alpha: GK1058, GK3217; pyruvate dehydrogenase E1 component subunit beta: GK1059, GK3216; dihydrolipoyl dehydrogenase: GK1061, GK2379; pyruvate dehydrogenase E2 component (dihydrolipoyllysine-residue acetyltransferase): GK0712, GK1060, GK3218.
  Pyruvate => Acetyl-CoA. 2 Reduced ferredoxin + Acetyl-CoA + CO2 + 2 H+ <=> 2 Oxidized ferredoxin + Pyruvate + CoA (R01196, EC 1.2.7.11). Catalysed by 2-oxoglutarate/2-oxoacid ferredoxin oxidoreductase subunit alpha: GK1301; 2-oxoglutarate/2-oxoacid ferredoxin oxidoreductase subunit beta: GK1302.
  3-Methyl-2-oxobutanoic acid => 2-Methylpropanoyl-CoA. 3-Methyl-2-oxobutanoic acid + CoA + NAD+ <=> 2-Methylpropanoyl-CoA + CO2 + NADH + H+ (R01210, EC 1.2.1.25). Catalysed by 2-oxoisovalerate dehydrogenase E1 component subunit alpha: GK2027, GK2378; 2-oxoisovalerate dehydrogenase E1 component subunit beta: GK2024, GK2377; dihydrolipoyl dehydrogenase: GK1061, GK2379; 2-oxoisovalerate dehydrogenase E2 component (dihydrolipoyl transacylase): GK2376.
  2-Oxobutanoate <=> (S)-2-Aminobutanoate. (S)-2-Aminobutanoate + 2-Oxoglutarate <=> 2-Oxobutanoate + L-Glutamate (R10991, EC 2.6.1.42). Catalysed by branched-chain amino acid aminotransferase: GK2662.
  (S)-3-Methyl-2-oxopentanoic acid => (S)-2-Methylbutanoyl-CoA. (S)-3-Methyl-2-oxopentanoic acid + CoA + NAD+ <=> (S)-2-Methylbutanoyl-CoA + CO2 + NADH + H+ (R03171, EC 1.2.1.25). Catalysed by 2-oxoisovalerate dehydrogenase E1 component subunit alpha: GK2027, GK2378; 2-oxoisovalerate dehydrogenase E1 component subunit beta: GK2024, GK2377; dihydrolipoyl dehydrogenase: GK1061, GK2379; 2-oxoisovalerate dehydrogenase E2 component (dihydrolipoyl transacylase): GK2376.
  Oxaloacetate <=> L-Aspartate. L-Aspartate + 2-Oxoglutarate <=> Oxaloacetate + L-Glutamate (R00355, EC 2.6.1.1). Catalysed by aspartate aminotransferase: GK2172.
  alpha-Isopropylmalate => (2R,3S)-3-Isopropylmalate. (2R,3S)-3-Isopropylmalate <=> alpha-Isopropylmalate (R10170, EC 4.2.1.33). Catalysed by 3-isopropylmalate/(R)-2-methylmalate dehydratase large subunit: GK2656; 3-isopropylmalate/(R)-2-methylmalate dehydratase small subunit: GK2655.
  (2R,3S)-3-Isopropylmalate => 4-Methyl-2-oxopentanoate. (2R,3S)-3-Isopropylmalate + NAD+ <=> 4-Methyl-2-oxopentanoate + CO2 + NADH + H+ (R10052, EC 1.1.1.85). Catalysed by 3-isopropylmalate dehydrogenase: GK2657.
  4-Methyl-2-oxopentanoate <=> L-Leucine. L-Leucine + 2-Oxoglutarate <=> 4-Methyl-2-oxopentanoate + L-Glutamate (R01090, EC 2.6.1.42). Catalysed by branched-chain amino acid aminotransferase: GK2662.
  4-Methyl-2-oxopentanoate => 3-Methylbutanoyl-CoA. 4-Methyl-2-oxopentanoate + CoA + NAD+ <=> 3-Methylbutanoyl-CoA + CO2 + NADH + H+ (R01651, EC 1.2.1.25). Catalysed by 2-oxoisovalerate dehydrogenase E1 component subunit alpha: GK2027, GK2378; 2-oxoisovalerate dehydrogenase E1 component subunit beta: GK2024, GK2377; dihydrolipoyl dehydrogenase: GK1061, GK2379; 2-oxoisovalerate dehydrogenase E2 component (dihydrolipoyl transacylase): GK2376.
  2-(2'-Methylthio)ethylmalic acid <=> 3-(2'-Methylthio)ethylmalic acid (R08620, EC 4.2.1.170). Catalysed by 3-isopropylmalate/(R)-2-methylmalate dehydratase large subunit: GK2656.
  Links 2-Oxo-5-methylthiopentanoic acid and Homomethionine. 2-Oxo-5-methylthiopentanoic acid + L-Amino acid <=> Homomethionine + 2-Oxo acid (R08622, EC 2.6.1.-). Catalysed by branched-chain amino acid aminotransferase: GK2662.
  2-(3'-Methylthio)propylmalic acid <=> 3-(3'-Methylthio)propylmalic acid (R08624, EC 4.2.1.170). Catalysed by 3-isopropylmalate/(R)-2-methylmalate dehydratase large subunit: GK2656.
  Links 2-Oxo-6-methylthiohexanoic acid and Dihomomethionine. 2-Oxo-6-methylthiohexanoic acid + L-Amino acid <=> Dihomomethionine + 2-Oxo acid (R08626, EC 2.6.1.-). Catalysed by branched-chain amino acid aminotransferase: GK2662.
  2-(4'-Methylthio)butylmalic acid <=> 3-(4'-Methylthio)butylmalic acid (R08628, EC 4.2.1.170). Catalysed by 3-isopropylmalate/(R)-2-methylmalate dehydratase large subunit: GK2656.
  2-(5'-Methylthio)pentylmalic acid <=> 3-(5'-Methylthio)pentylmalic acid (R08634, EC 4.2.1.170). Catalysed by 3-isopropylmalate/(R)-2-methylmalate dehydratase large subunit: GK2656.
  2-(6'-Methylthio)hexylmalic acid <=> 3-(6'-Methylthio)hexylmalic acid (R08641, EC 4.2.1.170). Catalysed by 3-isopropylmalate/(R)-2-methylmalate dehydratase large subunit: GK2656.
  2-(7'-Methylthio)heptylmalic acid <=> 3-(7'-Methylthio)heptylmalic acid (R08645, EC 4.2.1.170). Catalysed by 3-isopropylmalate/(R)-2-methylmalate dehydratase large subunit: GK2656.

[Modules complete in this genome]
  Valine/isoleucine biosynthesis, pyruvate => valine / 2-oxobutanoate => isoleucine (M00019)
  Ornithine biosynthesis, glutamate => ornithine (M00028)
  Citrate cycle, first carbon oxidation, oxaloacetate => 2-oxoglutarate (M00010)
  Citrate cycle, second carbon oxidation, 2-oxoglutarate => oxaloacetate (M00011)
  Leucine biosynthesis, 2-oxoisovalerate => 2-oxoisocaproate (M00432)
  Pyruvate oxidation, pyruvate => acetyl-CoA (M00307)
